Pathway: Sulfur metabolism - Aeromonas hydrophila AH10
KEGG pathway ahi00920
Organism: Aeromonas hydrophila AH10 (Prokaryotes > Bacteria > other Gammaproteobacteria > Aeromonas)
Derived from the reference map by orthology, which does not show that the pathway is active here.
Class: Metabolism > Energy metabolism

Assimilatory sulfate reduction, sulfate => H2S (module M00176, complete in this genome):
Step 1: Sulfate <=> Adenylyl sulfate. ATP + Sulfate <=> Diphosphate + Adenylyl sulfate (R00529, EC 2.7.7.4). Catalysed by sulfate adenylyltransferase subunit 1: VU14_03855; sulfate adenylyltransferase subunit 2: VU14_03850.
Step 2: Adenylyl sulfate => 3'-Phosphoadenylyl sulfate. ATP + Adenylyl sulfate <=> ADP + 3'-Phosphoadenylyl sulfate (R00509, EC 2.7.1.25). Catalysed by adenylylsulfate kinase: VU14_03865.
Step 3: 3'-Phosphoadenylyl sulfate => Sulfite. Thioredoxin + 3'-Phosphoadenylyl sulfate <=> Thioredoxin disulfide + Sulfite + Adenosine 3',5'-bisphosphate (R02021, EC 1.8.4.8). Catalysed by phosphoadenosine phosphosulfate reductase: VU14_04800.
Step 4: Sulfite <=> Hydrogen sulfide. Hydrogen sulfide + 3 NADP+ + 3 H2O <=> Sulfite + 3 NADPH + 3 H+ (R00858, EC 1.8.1.2). Catalysed by sulfite reductase (NADPH) flavoprotein alpha-component: VU14_04810; sulfite reductase (NADPH) hemoprotein beta-component: VU14_04805.

Further reactions:
* 3'-Phosphoadenylyl sulfate => Adenylyl sulfate. 3'-Phosphoadenylyl sulfate + H2O <=> Adenylyl sulfate + Orthophosphate (R00508, EC 3.1.3.7). Catalysed by 3'(2'), 5'-bisphosphate nucleotidase: VU14_04200, VU14_19575.

Other genes on the map:
* VU14_19470: sulfate transporter subunit [K23163]
* VU14_19460: sulfate transporter [K02046]
* VU14_19455: sulfate ABC transporter permease [K02047]
* VU14_19450: sulfate ABC transporter ATP-binding protein [K02045; EC 7.3.2.3]
* VU14_07915: cytochrome

Modules complete in this genome:
* Cysteine biosynthesis, serine => cysteine (M00021)
* Assimilatory sulfate reduction, sulfate => H2S (M00176)
* Sulfur reduction, sulfur => sulfide (M00986)
